Pathway: Nitrogen cycle - Rhododendron vialii
KEGG pathway rvl01310
Organism: Rhododendron vialii (Eukaryotes > Plants > Eudicots > Heath family)
Derived from the reference map by orthology, which does not show that the pathway is active here.
Class: Pathway map

Assimilatory nitrate reduction, nitrate => ammonia (module M00531, complete in this genome)
Step 1: Nitrate => Nitrite. Nitrite + NAD+ + H2O <=> Nitrate + NADH + H+ (R00794, EC 1.7.1.1, 1.7.1.2). Catalysed by nitrate reductase (NAD(P)H): 131329574. Alternatively: Nitrite + NADP+ + H2O <=> Nitrate + NADPH + H+ (R00796, EC 1.7.1.2, 1.7.1.3). Catalysed by nitrate reductase (NAD(P)H): 131329574.
Step 2: Nitrite => Ammonia. Ammonia + 2 H2O + 6 Oxidized ferredoxin <=> Nitrite + 6 Reduced ferredoxin + 6 H+ (R00790, EC 1.7.7.1). Catalysed by ferredoxin-nitrite reductase: 131307784.

Modules complete in this genome
  Assimilatory nitrate reduction, nitrate => ammonia (M00531)
